One subsystem of Automatic model generated with PRIAM (SantosRAC/UNICAMP_RACSMaster), a genome-scale metabolic model of an organism or community that the file does not name: 8 reactions and 9 genes.
The model file names no subsystems; reactions are grouped by the subsystem or pathway that their identifiers have in BiGG, VMH, KEGG or MetaCyc, so a group may be only a fragment of its pathway.

reaction | equation | compartment | EC | gene rule | PMID
Carbonic acid hydro-lyase | H+ + HCO3- => H2O + CO2 | default Compartment | - | evm.model.KI545851.1.213 | -
ammonium-hydroxide:NAD(P)+ oxidoreductase | 3 NADP+ + Ammonia + 2 H2O <=> 3 H+ + 3 NADPH + Nitrite | default Compartment | - | evm.model.KI545861.1.128 | -
nitrite:quinone oxidoreductase | Nitrate + Hydroquinone <=> Nitrite + Quinone + H2O | default Compartment | - | - | -
NADPH:nitrate oxidoreductase | NADP+ + Nitrite + H2O <=> H+ + NADPH + Nitrate | default Compartment | - | (evm.model.KI545884.1.289) or (evm.model.KI545861.1.127) | -
Cyanate C-N-lyase | H+ + Cyanate + HCO3- => Carbamate + CO2 | default Compartment | - | evm.model.KI545862.1.551 | -
carbamate hydro-lyase | Carbamate => Ammonia + CO2 | default Compartment | - | evm.model.KI545862.1.551 | -
ATP:carbamate phosphotransferase | Carbamate + ATP => ADP + Carbamoyl phosphate | default Compartment | - | (evm.model.KI545859.1.170) or (evm.model.KI545868.1.94) or (evm.model.KI545865.1.9) or (evm.model.KI545852.1.131) | -
ammonium-hydroxide:NADP+ oxidoreductase | 3 NAD+ + Ammonia + 2 H2O => 3 H+ + 3 NADH + Nitrite | default Compartment | - | (evm.model.KI545861.1.128) or (evm.model.KI545861.1.128) | -

Genes: evm.model.KI545851.1.213, evm.model.KI545861.1.128, evm.model.KI545862.1.551, evm.model.KI545859.1.170, evm.model.KI545868.1.94, evm.model.KI545865.1.9, evm.model.KI545852.1.131, evm.model.KI545884.1.289, evm.model.KI545861.1.127

Subsystem: Nitrogen metabolism